glyphosate degradation III in an organism or community that the file does not name
Subsystem of azospira_genomic (mishakula-group/community_sampling), a genome-scale metabolic model of an organism or community that the file does not name. It holds 5 reactions and 2 genes.
The model file names no subsystems; reactions are grouped by the subsystem or pathway that their identifiers have in BiGG, VMH, KEGG or MetaCyc, so a group may be only a fragment of its pathway.

- H2O0 [oryzae_c] + Triphosphate0 [oryzae_c] + 0.01 oryzae_PPA2_oryzae_c upper bound [fraction_reaction] → PPi0 [oryzae_c] + Phosphate0 [oryzae_c] + H+0 [oryzae_c]. Triphosphate phosphohydrolase (EC 3.6.1.1), encoded by oryzae_NC_016616_1_1772469_1772984.
- PPi0 [oryzae_c] + H+0 [oryzae_c] + AICAR0 [oryzae_c] + 0.01 oryzae_ADPT2_oryzae_c upper bound [fraction_reaction] ⇌ PRPP0 [oryzae_c] + 5-Amino-4-imidazolecarboxyamide0 [oryzae_c] + 0.01 oryzae_ADPT2_oryzae_c lower bound [fraction_reaction]. adenine phosphoribosyltransferase (EC 2.4.2.7), encoded by oryzae_NC_016616_1_2863028_2863546.
- Adenine0 [oryzae_c] + PRPP0 [oryzae_c] + 0.01 oryzae_ADPT_oryzae_c lower bound [fraction_reaction] → PPi0 [oryzae_c] + H+0 [oryzae_c] + AMP0 [oryzae_c]. AMP:diphosphate phospho-D-ribosyltransferase (EC 2.4.2.7), encoded by oryzae_NC_016616_1_2863028_2863546.
- H2O0 [oryzae_c] + PPi0 [oryzae_c] + 0.01 oryzae_IDPh_oryzae_c upper bound [fraction_reaction] → 2 Phosphate0 [oryzae_c] + H+0 [oryzae_c]. diphosphate phosphohydrolase (EC 3.6.1.1), encoded by oryzae_NC_016616_1_1772469_1772984.
- PRPP0 [oryzae_c] + Guanine0 [oryzae_c] + 0.01 oryzae_GPAR_oryzae_c lower bound [fraction_reaction] → PPi0 [oryzae_c] + H+0 [oryzae_c] + GMP0 [oryzae_c]. GMP:diphosphate 5-phospho-alpha-D-ribosyltransferase (EC 2.4.2.7), encoded by oryzae_NC_016616_1_2863028_2863546.